Amino sugar and nucleotide sugar metabolism in an organism or community that the file does not name
Subsystem of Bacteroides_12 (cgj-tang/MAMBO_MCMC_run), a genome-scale metabolic model of an organism or community that the file does not name. It holds 15 reactions and 28 genes.
The model file names no subsystems; reactions are grouped by the subsystem or pathway that their identifiers have in BiGG, VMH, KEGG or MetaCyc, so a group may be only a fragment of its pathway.

1. Phosphoenolpyruvate:UDP-N-acetyl-D-glucosamine, EC 2.5.1.7
   UDP-N-acetylglucosamine + Phosphoenolpyruvate <-> Phosphate + H+ + UDP-N-acetylglucosamine enolpyruvate  (cytosol_0)
   Genes: kb|g.244851.CDS.1457

2. UDP-N-acetylmuramate:NADP+ oxidoreductase, EC 1.1.1.158, 1.3.1.98
   NADP + UDP-MurNAc <-> NADPH + H+ + UDP-N-acetylglucosamine enolpyruvate  (cytosol_0)
   Genes: kb|g.244851.CDS.2538

3. UDP-N-acetyl-D-glucosamine 4-epimerase, EC 5.1.3.2, 5.1.3.7
   UDP-N-acetylglucosamine <-> UDP-N-acetyl-D-galactosamine  (cytosol_0)
   Genes: (kb|g.244851.CDS.1898) or (kb|g.244851.CDS.3699) or (kb|g.244851.CDS.3568) or (kb|g.244851.CDS.4065)

4. D-Glucosamine 1-phosphate 1,6-phosphomutase, EC 5.4.2.10
   D-Glucosamine1-phosphate <-> D-Glucosamine phosphate  (cytosol_0)
   Genes: kb|g.244851.CDS.818

5. D-Glucosamine-6-phosphate ketol-isomerase(deaminating), EC 3.5.99.6
   H2O + D-Glucosamine phosphate -> NH3 + D-fructose-6-phosphate  (cytosol_0)
   Genes: (kb|g.244851.CDS.4260) or (kb|g.244851.CDS.4177)

6. N-Acetyl-D-glucosamine-6-phosphate amidohydrolase, EC 3.5.1.25
   H2O + N-Acetyl-D-glucosamine 6-phosphate <-> Acetate + D-Glucosamine phosphate  (cytosol_0)
   Genes: (kb|g.244851.CDS.890) or (kb|g.244851.CDS.4118)

7. UDP-N-acetyl-D-glucosamine 2-epimerase, EC 3.2.1.183, 5.1.3.14
   H2O + UDP-N-acetylglucosamine <-> UDP + N-Acetyl-D-mannosamine  (cytosol_0)
   Genes: (kb|g.244851.CDS.4024) or (kb|g.244851.CDS.3029)

8. N-Acetylneuraminate pyruvate-lyase (pyruvate-phosphorylating), EC 2.5.1.56, 4.1.3.19
   H2O + Phosphoenolpyruvate + N-Acetyl-D-mannosamine -> Phosphate + H+ + Neu5Ac  (cytosol_0)
   Genes: kb|g.244851.CDS.4358

9. N-Acetylneuraminate pyruvate-lyase, EC 2.7.1.59, 4.1.3.3, 4.2.1.66
   Neu5Ac <-> Pyruvate + N-Acetyl-D-mannosamine  (cytosol_0)
   Genes: kb|g.244851.CDS.4332

10. N-Acyl-D-glucosamine 2-epimerase, EC 2.7.1.59, 5.1.3.8
   N-Acetyl-D-glucosamine <-> N-Acetyl-D-mannosamine  (cytosol_0)
   Genes: kb|g.244851.CDS.4145

11. CTP:N-acylneuraminate cytidylyltransferase, EC 2.7.7.43
   CTP + Neu5Ac -> PPi + CMP-N-acetylneuraminate  (cytosol_0)
   Genes: kb|g.244851.CDS.4416

12. Hexosaminidase, EC 3.2.1.52
   H2O + Chitobiose -> 2 N-Acetyl-D-glucosamine  (cytosol_0)
   Genes: (kb|g.244851.CDS.3238) or (kb|g.244851.CDS.4008) or (kb|g.244851.CDS.173) or (kb|g.244851.CDS.2135) or (kb|g.244851.CDS.431) or (kb|g.244851.CDS.4442) or (kb|g.244851.CDS.4222) or (kb|g.244851.CDS.115) or (kb|g.244851.CDS.3701) or (kb|g.244851.CDS.1331)

13. UDP-N-acetyl-D-glucosamine 2-epimerase, EC 5.1.3.14
   UDP-N-acetylglucosamine <-> UDP-N-acetyl-D-mannosamine  (cytosol_0)
   Genes: (kb|g.244851.CDS.4024) or (kb|g.244851.CDS.3029)

14. CDPglucose 4,6-hydro-lyase, EC 4.2.1.45
   CDP-glucose -> H2O + CDP-4-dehydro-6-deoxy-D-glucose  (cytosol_0)
   Genes: kb|g.244851.CDS.4363

15. ATP:N-acetyl-D-glucosamine 6-phosphotransferase, EC 2.7.1.59
   ADP + N-Acetyl-D-glucosamine 6-phosphate -> ATP + N-Acetyl-D-glucosamine  (cytosol_0)
   Genes: unknown gene